Cardiolipin Biosynthesis CL(22:5(7Z,10Z,13Z,16Z,19Z)/18:0/22:6(4Z,7Z,10Z,13Z,16Z,19Z)/16:0) (SMP0696026)

Organism: Rattus norvegicus
Category: Metabolite Pathway / Metabolic

Description
Cardiolipin (CL) is an important component of the inner mitochondrial membrane where it constitutes about 20% of the total lipid composition. It is essential for the optimal function of numerous enzymes that are involved in mitochondrial energy metabolism (Wikipedia). Cardiolipin biosynthesis occurs mainly in the mitochondria, but there also exists an alternative synthesis route for CDP-diacylglycerol that takes place in the endoplasmic reticulum. This second route may supplement this pathway. All membrane-localized enzymes are coloured dark green in the image. First, dihydroxyacetone phosphate (or glycerone phosphate) from glycolysis is used by the cytosolic enzyme glycerol-3-phosphate dehydrogenase [NAD(+)] to synthesize sn-glycerol 3-phosphate. Second, the mitochondrial outer membrane enzyme glycerol-3-phosphate acyltransferase esterifies an acyl-group to the sn-1 position of sn-glycerol 3-phosphate to form 1-acyl-sn-glycerol 3-phosphate (lysophosphatidic acid or LPA). Third, the enzyme 1-acyl-sn-glycerol-3-phosphate acyltransferase converts LPA into phosphatidic acid (PA or 1,2-diacyl-sn-glycerol 3-phosphate) by esterifying an acyl-group to the sn-2 position of the glycerol backbone. PA is then transferred to the inner mitochondrial membrane to continue cardiolipin synthesis. Fourth, magnesium-dependent phosphatidate cytidylyltransferase catalyzes the conversion of PA into CDP-diacylglycerol. Fifth, CDP-diacylglycerol--glycerol-3-phosphate 3-phosphatidyltransferase synthesizes phosphatidylglycerophosphate (PGP). Sixth, phosphatidylglycerophosphatase and protein-tyrosine phosphatase dephosphorylates PGP to form phosphatidylglycerol (PG). Last, cardiolipin synthase catalyzes the synthesis of cardiolipin by transferring a phosphatidyl group from a second CDP-diacylglycerol to PG. It requires a divalent metal cation cofactor.

References
PMID 15057822, PMID 22673903, PMID 15489334, PMID 15632090